One subsystem of Anoxybacillus_SEED_model (itsamit/GCM), a genome-scale metabolic model of an organism or community that the file does not name: 4 reactions and 9 genes.
The model file names no subsystems; reactions are grouped by the subsystem or pathway that their identifiers have in BiGG, VMH, KEGG or MetaCyc, so a group may be only a fragment of its pathway.

1. UDP glucose NAD plus 6 oxidoreductase, EC 1.1.1.22
   H2O + 2 NAD + UDP-glucose <-> 2 NADH + 3 H+ + UDPglucuronate  (cytosol_0)
   Genes: fig|6666666.1000596.peg.1604 or fig|6666666.1000596.peg.2514

2. D xylose aldose ketose isomerase, EC 5.3.1.5
   Xylose <-> D-Lyxulose  (cytosol_0)
   Genes: fig|6666666.1000596.peg.4648 or fig|6666666.1000596.peg.4647

3. L-Arabitol:NADP+ 1-oxidoreductase, EC 1.1.1.21
   NADP + L-Lyxitol <-> NADPH + H+ + L-Arabinose  (cytosol_0)
   Genes: fig|6666666.1000596.peg.2635 or fig|6666666.1000596.peg.4601 or fig|6666666.1000596.peg.4602

4. L Arabinose aldose ketose isomerase, EC 5.3.1.4
   L-Arabinose <-> L-Ribulose  (cytosol_0)
   Genes: fig|6666666.1000596.peg.3806 or fig|6666666.1000596.peg.1945

Genes: fig|6666666.1000596.peg.1604, fig|6666666.1000596.peg.2514, fig|6666666.1000596.peg.3806, fig|6666666.1000596.peg.1945, fig|6666666.1000596.peg.4648, fig|6666666.1000596.peg.4647, fig|6666666.1000596.peg.2635, fig|6666666.1000596.peg.4601, fig|6666666.1000596.peg.4602

Subsystem: Pentose and glucuronate interconversions